A KEGG organism pathway
Organism: Sphingopyxis sp. EG6 (Prokaryotes > Bacteria > Alphaproteobacteria > Sphingopyxis)
Projected from a reference pathway through KEGG orthologs, so not all of it need apply to this organism.
Only part of this genome's gene assignments is listed here.

Reactions
* Penicillin => 6-Aminopenicillanate. Penicillin + H2O <=> Carboxylate + 6-Aminopenicillanate (R02170, EC 3.5.1.11). Catalysed by penicillin G amidase: SPYCW_0077.
* Penicillin => Penicilloic acid. Penicillin + H2O <=> Penicilloic acid (R06363, EC 3.5.2.6). Catalysed by beta-lactamase class A: SPYCW_2760.

This pathway is Penicillin and cephalosporin biosynthesis - Sphingopyxis sp. EG6.
KEGG pathway speg00311
Class: Metabolism > Biosynthesis of other secondary metabolites
